Pathway: One carbon pool by folate - Rickettsia endosymbiont of Culicoides impunctatus
KEGG pathway rem00670
Organism: Rickettsia endosymbiont of Culicoides impunctatus (Prokaryotes > Bacteria > Alphaproteobacteria > Rickettsia)
Projected from a reference pathway through KEGG orthologs, so not all of it need apply to this organism.
Only part of this genome's gene assignments is listed here.
Class: Metabolism > Metabolism of cofactors and vitamins

Reactions:
- L-Methionine => S-Adenosyl-L-methionine. Orthophosphate + Diphosphate + S-Adenosyl-L-methionine <=> ATP + L-Methionine + H2O (R00177, EC 2.5.1.6). Catalysed by S-adenosylmethionine synthetase: metK (LF885_05430).
- 5,10-Methylenetetrahydrofolate <=> Tetrahydrofolate. 5,10-Methylenetetrahydrofolate + dUMP + NADPH + H+ <=> Tetrahydrofolate + dTMP + NADP+ (R06613, EC 2.1.1.148). Catalysed by thymidylate synthase (FAD): thyX (LF885_00625).

Other genes on the map:
- lpdA (LF885_00695): dihydrolipoyl dehydrogenase [K00382; EC 1.8.1.4]
- lpdA (LF885_04450): dihydrolipoyl dehydrogenase [K00382; EC 1.8.1.4]
